Generated by homology with MetaCyc database (JunGeng/Microbiota-D3): adenosine ribonucleotides de novo biosynthesis
Organism: Thomasclavelia ramosa DSM 1402
3 reactions and 3 genes.

reaction | equation | compartment | EC | gene rule | PMID
adenylosuccinate synthetase;adenylosuccinate synthase | GTP + IMP + L-aspartate -> adenylo-succinate + GDP + 2 H+ + phosphate | system | 6.3.4.4 | WP_003537656.1 | -
adenylosuccinate lyase | adenylo-succinate <-> AMP + fumarate | system | 4.3.2.2 | WP_008791642.1 | -
adenylate kinase;AMP kinase | AMP + ATP <-> 2 ADP | system | 2.7.4.3 | I6I62_RS15530 | -